Reactions with no subsystem in Clostridium celatum (metagenomic species pangenome msp_1351) (part 2 of 2)
Subsystem of Gut microbiome atlas model msp_1351, a genome-scale metabolic model of Clostridium celatum (metagenomic species pangenome msp_1351). It holds 337 reactions.

- H2O + two linked disacharide pentapeptide and tripeptide murein units (uncrosslinked, middle of chain) <=> D-Alanine + two linked disacharide tetrapeptide and tripeptide murein units (uncrosslinked, middle of chain) in the cytosol. murein D,D-carboxypeptidase (murein5p3p) (periplasm) (EC 3.4.16.4), no gene assigned.
- H2O + two linked disacharide tetrapeptide and tripeptide murein units (uncrosslinked, middle of chain) <=> D-Alanine + two linked disacharide tripeptide murein units (uncrosslinked, middle of chain) in the cytosol. murein L,D-carboxypeptidase (murein4p3p) (periplasm) (EC 3.4.17.13), no gene assigned.
- H2O + two disacharide linked murein units, pentapeptide crosslinked tetrapeptide (A2pm->D-ala) (middle of chain) <=> two linked disacharide pentapeptide and tetrapeptide murein units (uncrosslinked, middle of chain) in the cytosol. murein D,D-endopeptidase (murein5px4p) (periplasm), no gene assigned.
- H2O + 5'-Ribonucleotide => Phosphate + H+ + Ribonucleoside in the cytosol. 5'-ribonucleotide phosphohydrolase (EC 3.1.3.5), no gene assigned.
- ATP + CoA + H+ + fa1 => PPi + AMP + fa1coa in the cytosol. FACOAL140(ISO) (EC 6.2.1.3), no gene assigned.
- ATP + CoA + H+ + fa4 => PPi + AMP + fa4coa in the cytosol. FACOAL150(anteiso) (EC 6.2.1.3), no gene assigned.
- ATP + CoA + H+ + fa3 => PPi + AMP + fa3coa in the cytosol. FACOAL150(ISO) (EC 6.2.1.3), no gene assigned.
- ATP + CoA + H+ + fa6 => PPi + AMP + fa6coa in the cytosol. FACOAL160(ISO) (EC 6.2.1.3), no gene assigned.
- ATP + CoA + H+ + fa12 => PPi + AMP + fa12coa in the cytosol. FACOAL170(anteiso) (EC 6.2.1.3), no gene assigned.
- ATP + CoA + H+ + fa11 => PPi + AMP + fa11coa in the cytosol. FACOAL170(ISO) (EC 6.2.1.3), no gene assigned.
- H2S2O3 + O-Acetyl-L-serine + trdrd => Acetate + Sulfite + L-Cysteine + trdox in the cytosol. cysteine synthase (Thiosulfate) (EC 4.2.99.8, 2.5.1.47, 2.5.1.49), no gene assigned.
- H2O2 + 2 Cl- + 2 RH <=> 2 H2O + 2 RCl in the cytosol. Chloride:hydrogen-peroxide oxidoreductase (EC 1.11.1.10), no gene assigned.
- H2O2 + Cl- + RH <=> 2 H2O + RCl in the cytosol. chloride:hydrogen-peroxide oxidoreductase (EC 1.11.1.10), no gene assigned.
- NADH + NH3 + 2-Oxo acid => H2O + NAD + alpha-Amino acid in the cytosol. rxn05778 (EC 1.4.1.1, 1.4.1.2, 1.4.1.3, 1.4.1.4, 1.4.1.5, 1.4.1.7, 1.4.1.8, 1.4.1.9, 1.4.1.10, 1.4.1.12, 1.4.1.15, 1.4.1.19, 1.4.1.20), no gene assigned.
- NADPH + NH3 + 2-Oxo acid => H2O + NADP + alpha-Amino acid in the cytosol. rxn05779 (EC 1.4.1.1, 1.4.1.2, 1.4.1.3, 1.4.1.4, 1.4.1.5, 1.4.1.7, 1.4.1.8, 1.4.1.9, 1.4.1.10, 1.4.1.12, 1.4.1.15, 1.4.1.19, 1.4.1.20), no gene assigned.
- H2O + NAD + RCHO => NADH + Carboxylic acid + 2 H+ in the cytosol. Aldehyde:NAD+ oxidoreductase (EC 1.2.1.3), no gene assigned.
- H2O + Acyl phosphate => Phosphate + Carboxylic acid + 2 H+ in the cytosol. Acyl phosphate phosphohydrolase (EC 3.6.1.7), no gene assigned.
- NADH + H+ + Ketone => NAD + Secondary alcohol in the cytosol. Secondary_alcohol:NAD+ oxidoreductase (EC 1.1.1.1), no gene assigned.
- H2O + Phosphate monoester => Phosphate + Alcohol + H+ in the cytosol. Orthophosphoric-monoester phosphohydrolase (alkaline optimum) (EC 3.1.3.1, 3.1.3.2), no gene assigned.
- 2 S-Adenosyl-L-methionine + S + Dethiobiotin => 2 L-Methionine + BIOT + 2 5'-Deoxyadenosine in the cytosol. Dethiobiotin:sulfur sulfurtransferase (EC 2.8.1.6), no gene assigned.
- S-Adenosyl-L-methionine + Dihydroflavodoxin + [Formate C-acetyltransferase]-glycine <=> L-Methionine + 5'-Deoxyadenosine + Flavodoxin semiquinone + [Formate C-acetyltransferase]-glycin-2-yl radical in the cytosol. Formate acetyltransferase-glycine (EC 1.97.1.4), no gene assigned.
- NADH + H+ + trans-2,3-Dehydroacyl-[acyl-carrier protein] => NAD + Acyl-[acyl-carrier protein] in the cytosol. acyl-[acyl-carrier-protein]:NAD+ oxidoreductase (EC 1.3.1.9), no gene assigned.
- NADH + H+ + Q => NAD + QH2 in the cytosol. NADH:ubiquinone oxidoreductase (EC 1.6.5.3), no gene assigned.
- H2O + Protein tyrosine phosphate => Phosphate + H+ + Protein tyrosine in the cytosol. Protein-tyrosine-phosphate phosphohydrolase (EC 3.1.3.48), no gene assigned.
- S-Adenosyl-L-methionine + DNA adenine => S-Adenosyl-homocysteine + H+ + DNA 6-methylaminopurine in the cytosol. rxn06285 (EC 2.1.1.72), no gene assigned.
- tRNA uridine => tRNA pseudouridine in the cytosol. tRNA-uridine uracilmutase (EC 5.4.99.12), no gene assigned.
- H2O + alpha-L-Fucoside => Alcohol + L-Fucose in the cytosol. alpha-L-fucoside fucohydrolase (EC 3.2.1.51), no gene assigned.
- (R)-3-Hydroxyacyl-CoA <=> H2O + cis-2,3-Dehydroacyl-CoA in the cytosol. (3R)-3-Hydroxyacyl-CoA hydro-lyase (EC 4.2.1.17), no gene assigned.
- S-Adenosyl-L-methionine + Phospholipid olefinic fatty acid => S-Adenosyl-homocysteine + H+ + Phospholipid cyclopropane fatty acid in the cytosol. S-Adenosyl-L-methionine:unsaturated-phospholipid methyltransferase (EC 2.1.1.79), no gene assigned.
- H2O + GM3 => Neu5Ac + LacCer in the cytosol. rxn06394 (EC 3.2.1.18), no gene assigned.
- 5-10-Methylenetetrahydrofolate + FADH2 + tRNA UpsiC => FAD + Tetrahydrofolate + tRNA TpsiC in the cytosol. 5,10-Methylenetetrahydrofolate:tRNA-UpsiC (EC 2.1.1.74), no gene assigned.
- Base Q + tRNA guanine => H+ + Guanine + tRNA queuine in the cytosol. tRNA-guanine:queuine tRNA-ribosyltransferase (EC 2.4.2.29), no gene assigned.
- H2O + S-(2-Hydroxyacyl)glutathione => GSH + 2-Hydroxy carboxylate in the cytosol. S-(2-Hydroxyacyl)glutathione hydrolase (EC 3.1.2.6), no gene assigned.
- H2O + N-Substituted aminoacyl-tRNA => H+ + tRNA + N-Substituted amino acid in the cytosol. Aminoacyl-tRNA aminoacylhydrolase (EC 3.1.1.29), no gene assigned.
- trdrd + Ribonucleoside diphosphate => H2O + 2'-Deoxyribonucleoside diphosphate + trdox in the cytosol. 2'-Deoxyribonucleoside diphosphate:oxidized-thioredoxin (EC 1.17.4.1), no gene assigned.
- Ribonucleoside triphosphate + trdrd => H2O + 2'-Deoxyribonucleoside triphosphate + trdox in the cytosol. 2'-Deoxyribonucleoside triphosphate:oxydized-thioredoxin (EC 1.17.4.2), no gene assigned.
- H2O + DGDG => Galactose + MGDG in the cytosol. Digalactosyl-diacylglycerol galactohydrolase (EC 3.2.1.22), no gene assigned.
- H2O + GD1a => Neu5Ac + GM1 in the cytosol. rxn06760 (EC 3.2.1.18), no gene assigned.
- H2O + GM1 => Galactose + GM2 in the cytosol. D-Galactosyl-N-acetyl-D-galactosaminyl-(N-acetylneuraminyl)-D- (EC 3.2.1.23), no gene assigned.
- H2O + GM2 => Neu5Ac + GA2 in the cytosol. rxn06752 (EC 3.2.1.18), no gene assigned.
- H2O + Cyanoglycoside => D-Glucose + Cyanohydrin in the cytosol. Cyanoglycoside glucohydrolase (EC 3.2.1.21), no gene assigned.
- cis-3-Chloro-2-propene-1-ol => 2 H+ + cis-3-Chloroallyl aldehyde in the cytosol. rxn06889 (EC 1.1.1.1), no gene assigned.
- 2 H+ + O2- + Reduced rubredoxin <=> H2O2 + Oxidized rubredoxin in the cytosol. rubredoxin:superoxide oxidoreductase (EC 1.15.1.2), no gene assigned.
- H2O + Amide => NH3 + Carboxylic acid in the cytosol. rxn07056 (EC 3.5.1.1, 3.5.1.2, 3.5.1.3, 3.5.1.4, 3.5.1.5, 3.5.1.6, 3.5.1.12, 3.5.1.19, 3.5.1.20, 3.5.1.29, 3.5.1.30, 3.5.1.35, 3.5.1.38, 3.5.1.42, 3.5.1.43, 3.5.1.44), no gene assigned.
- NH3 + Amide => H2O + H+ + Amidines in the cytosol. rxn07059 (EC 3.5.3.5, 3.5.3.6, 3.5.3.9, 3.5.3.12, 3.5.3.13), no gene assigned.
- 2 GTP <=> 2 PPi + cdiGMP in the cytosol. rxn07846 (EC 4.6.1.-), no gene assigned.
- NADPH + H+ + 3-oxo-cis-dodec-5-enoyl-[acyl-carrier protein] => NADP + (R)-3-hydroxy-cis-dodec-5-enoyl-[acyl-carrier protein] in the cytosol. 3-oxoacyl-[acyl-carrier-protein] reductase (n-C12:1) (EC 1.1.1.100), no gene assigned.
- NADPH + H+ + 3-oxo-cis-myristol-7-eoyl-[acyl-carrier protein] => NADP + (R)-3-hydroxy-cis-myristol-7-eoyl-[acyl-carrier protein] in the cytosol. 3-oxoacyl-[acyl-carrier-protein] reductase (n-C14:1) (EC 1.1.1.100), no gene assigned.
- NADPH + H+ + 3-oxo-cis-palm-9-eoyl-[acyl-carrier protein] => NADP + (R)-3-hydroxy-cis-palm-9-eoyl-[acyl-carrier protein] in the cytosol. 3-oxoacyl-[acyl-carrier-protein] reductase (n-C16:1) (EC 1.1.1.100), no gene assigned.
- NADPH + H+ + 3-Oxooctadecanoyl-[acyl-carrier protein] => NADP + R-3-Hydroxyoctadecanoyl-acyl-carrierprotein- in the cytosol. 3-oxoacyl-[acyl-carrier-protein] reductase (n-C18:0) (EC 1.1.1.100), no gene assigned.
- NADPH + H+ + 3-oxo-cis-vacc-11-enoyl-[acyl-carrier protein] => NADP + (R)-3-hydroxy-cis-vacc-11-enoyl-[acyl-carrier protein] in the cytosol. 3-oxoacyl-[acyl-carrier-protein] reductase (n-C18:1) (EC 1.1.1.100), no gene assigned.
- NADPH + H+ + Acetoacetyl-ACP => NADP + (R)-3-Hydroxyacyl-[acyl-carrier protein] in the cytosol. 3-oxoacyl-[acyl-carrier-protein] reductase (n-C4:0) (EC 1.1.1.100), no gene assigned.
- H2O + Arbutin-6P => D-glucose-6-phosphate + Quinol in the cytosol. Arbutin 6-phosphate glucohydrolase (EC 3.2.1.86), no gene assigned.
- H2O + NAD + AIR => NADH + 2 Formate + 4 H+ + 4-Amino-5-phosphomethyl-2-methylpyrimidine in the cytosol. 4-amino-2-methyl-5-phosphomethylpyrimidine synthetase, no gene assigned.
- S-Adenosyl-L-methionine + S + Dethiobiotin => L-Methionine + H+ + BIOT + 5'-Deoxyadenosine in the cytosol. Biotin synthase (EC 2.8.1.6), no gene assigned.
- 2 S-Adenosyl-L-methionine + phosphatidylethanolamine dihexadec-9enoyl => 2 S-Adenosyl-homocysteine + 3 H+ + cyclopropane phosphatidylethanolamine dihexadec-9,10-cyclo-anoyl in the cytosol. cyclopropane fatty acid synthase (Phosphatidylethanolamine, n-C16:0) (EC 2.1.1.79), no gene assigned.
- 2 S-Adenosyl-L-methionine + phosphatidylethanolamine dioctadec-11-enoyl => 2 S-Adenosyl-homocysteine + 3 H+ + cyclopropane phosphatidylethanolamine dioctadec-11,12-cyclo-anoyl in the cytosol. cyclopropane fatty acid synthase (Phosphatidylethanolamine, n-C18:0) (EC 2.1.1.79), no gene assigned.
- ATP + 1,2-Diacyl-sn-glycerol didodecanoyl => ADP + 1,2-didodecanoyl-sn-glycerol 3-phosphate in the cytosol. diacylglycerol kinase (n-C12:0) (EC 2.7.1.107), no gene assigned.
- ATP + 1,2-Diacyl-sn-glycerol ditetradecanoyl => ADP + 1,2-ditetradecanoyl-sn-glycerol 3-phosphate in the cytosol. diacylglycerol kinase (n-C14:0) (EC 2.7.1.107), no gene assigned.
- ATP + 1,2-Diacyl-sn-glycerol ditetradec-7-enoyl => ADP + 1,2-ditetradec-7-enoyl-sn-glycerol 3-phosphate in the cytosol. diacylglycerol kinase (n-C14:1) (EC 2.7.1.107), no gene assigned.
- ATP + 1,2-Diacyl-sn-glycerol dihexadecanoyl => ADP + 1,2-dihexadecanoyl-sn-glycerol 3-phosphate in the cytosol. diacylglycerol kinase (n-C16:0) (EC 2.7.1.107), no gene assigned.
- ATP + 1,2-Diacyl-sn-glycerol dihexadec-9-enoyl => ADP + 1,2-dihexadec-9-enoyl-sn-glycerol 3-phosphate in the cytosol. diacylglycerol kinase (n-C16:1) (EC 2.7.1.107), no gene assigned.
- ATP + 1,2-Diacyl-sn-glycerol dioctadecanoyl => ADP + 1,2-dioctadecanoyl-sn-glycerol 3-phosphate in the cytosol. diacylglycerol kinase (n-C18:0) (EC 2.7.1.107), no gene assigned.
- ATP + 1,2-Diacyl-sn-glycerol dioctadec-11-enoyl => ADP + 1,2-dioctadec-11-enoyl-sn-glycerol 3-phosphate in the cytosol. diacylglycerol kinase (n-C18:1) (EC 2.7.1.107), no gene assigned.
- NADH + H+ + trans-3-cis-5-dodecenoyl-[acyl-carrier protein] => NAD + cis-dodec-5-enoyl-[acyl-carrier protein] in the cytosol. enoyl-[acyl-carrier-protein] reductase (NADH) (n-C12:1) (EC 1.3.1.9), no gene assigned.
- NADH + H+ + trans-3-cis-7-myristoleoyl-[acyl-carrier protein] => NAD + Tetradecenoyl-ACP in the cytosol. enoyl-[acyl-carrier-protein] reductase (NADH) (n-C14:1) (EC 1.3.1.9), no gene assigned.
- NADH + H+ + trans-3-cis-9-palmitoleoyl-[acyl-carrier protein] => NAD + Hexadecenoyl-ACP in the cytosol. enoyl-[acyl-carrier-protein] reductase (NADH) (n-C16:1) (EC 1.3.1.9), no gene assigned.
- NADH + H+ + trans-octadec-2-enoyl-[acyl-carrier protein] => NAD + Octadecanoyl-ACP in the cytosol. enoyl-[acyl-carrier-protein] reductase (NADH) (n-C18:0) (EC 1.3.1.9), no gene assigned.
- NADH + H+ + trans-3-cis-11-vacceoyl-[acyl-carrier protein] => NAD + Octadecenoyl-ACP in the cytosol. enoyl-[acyl-carrier-protein] reductase (NADH) (n-C18:1) (EC 1.3.1.9), no gene assigned.
- H2O + (2E)-Octadecenoyl-CoA => (S)-3-Hydroxyoctadecanoyl-CoA in the cytosol. 3-hydroxyacyl-CoA dehydratase (3-hydroxyoctadecanoyl-CoA) (EC 4.2.1.17), no gene assigned.
- ATP + CoA + H+ + Decanoate => PPi + AMP + Decanoyl-CoA in the cytosol. fatty-acid-CoA ligase (decanoate transport via vectoral Co-A coupling) (EC 6.2.1.3), no gene assigned.
- ATP + CoA + H+ + ddca => PPi + AMP + Lauroyl-CoA in the cytosol. fatty-acid-CoA ligase (dodecanoate transport via vectoral Co-A coupling) (EC 6.2.1.3), no gene assigned.
- ATP + CoA + H+ + tetradecenoate => PPi + AMP + Tetradecenoyl-CoA in the cytosol. fatty-acid-CoA ligase (tetradecenoate transport via vectoral Co-A coupling) (EC 6.2.1.3), no gene assigned.
- ATP + CoA + H+ + hexadecenoate => PPi + AMP + Hexadecenoyl-CoA in the cytosol. fatty-acid-CoA ligase (hexadecenoate transport via vectoral Co-A coupling) (EC 6.2.1.3), no gene assigned.
- ATP + CoA + H+ + ocdca => PPi + AMP + strcoa in the cytosol. fatty-acid-CoA ligase (octadecanoate transport via vectoral Co-A coupling) (EC 6.2.1.3), no gene assigned.
- ATP + CoA + H+ + octadecenoate => PPi + AMP + Octadecenoyl-CoA in the cytosol. fatty-acid-CoA ligase (octadecenoate transport via vectoral Co-A coupling) (EC 6.2.1.3), no gene assigned.
- ATP + CoA + H+ + Hexanoate => PPi + AMP + Hexanoyl-CoA in the cytosol. fatty-acid-CoA ligase (hexanoate transport via vectoral Co-A coupling) (EC 6.2.1.3), no gene assigned.
- ATP + CoA + H+ + octanoate => PPi + AMP + Octanoyl-CoA in the cytosol. fatty-acid-CoA ligase (octanoate transport via vectoral Co-A coupling) (EC 6.2.1.3), no gene assigned.
- H2O + Glycerophosphoserine => L-Serine + Glycerol-3-phosphate in the cytosol. Glycerophosphodiester phosphodiesterase (Glycerophosphoserine) (EC 3.1.4.46), no gene assigned.
- H2O + Glycerophosphoglycerol => Glycerol-3-phosphate + Glycerol in the cytosol. Glycerophosphodiester phosphodiesterase (Glycerophosphoglycerol) (EC 3.1.4.46), no gene assigned.
- ATP + L-Lysine + H+ + tRNA(Lys) => PPi + AMP + L-Lysine-tRNA (Lys) in the cytosol. Lysyl-tRNA synthetase (EC 6.1.1.6), no gene assigned.
- H2O + two disacharide linked murein units, pentapeptide crosslinked tetrapeptide (A2pm->D-ala) (middle of chain) <=> Ala-Ala + two disacharide linked murein units, tripeptide crosslinked tetrapeptide (A2pm->D-ala) (middle of chain) in the cytosol. murein L,D-carboxypeptidase (murein5px4p) (periplasm) (EC 3.4.17.13), no gene assigned.
- H2O + two linked disacharide pentapeptide murein units (uncrosslinked, middle of chain) <=> Ala-Ala + two linked disacharide pentapeptide and tripeptide murein units (uncrosslinked, middle of chain) in the cytosol. murein L,D-carboxypeptidase (murein5p5p) (periplasm) (EC 3.4.17.13), no gene assigned.
- H2O + dIMP => Phosphate + H+ + Deoxyinosine in the cytosol. 5'-nucleotidase (dIMP) (EC 3.1.3.5), no gene assigned.
- H2O + GTP => H+ + Guanosine + Triphosphate in the cytosol. Nucleoside triphosphate tripolyhydrolase (EC 3.1.5.1), no gene assigned.
- H2O + Phosphatidylglycerophosphate didodecanoyl => Phosphate + H+ + Phosphatidylglycerol didodecanoyl in the cytosol. phosphatidylglycerol phosphate phosphatase (n-C14:0) (EC 3.1.3.27), no gene assigned.
- H2O + Phosphatidylglycerophosphate ditetradecanoyl => Phosphate + H+ + Phosphatidylglycerol ditetradecanoyl in the cytosol. phosphatidylglycerol phosphate phosphatase (n-C14:0) (EC 3.1.3.27), no gene assigned.
- H2O + Phosphatidylglycerophosphate ditetradec-7-enoyl => Phosphate + H+ + Phosphatidylglycerol ditetradec-7-enoyl in the cytosol. phosphatidylglycerol phosphate phosphatase (n-C14:1) (EC 3.1.3.27), no gene assigned.
- H2O + Phosphatidylglycerophosphate dihexadecanoyl => Phosphate + H+ + Phosphatidylglycerol dihexadecanoyl in the cytosol. phosphatidylglycerol phosphate phosphatase (n-C16:0) (EC 3.1.3.27), no gene assigned.
- H2O + Phosphatidylglycerophosphate dihexadec-9-enoyl => Phosphate + H+ + Phosphatidylglycerol dihexadec-9-enoyl in the cytosol. phosphatidylglycerol phosphate phosphatase (n-C16:1) (EC 3.1.3.27), no gene assigned.
- 2 S-Adenosyl-L-methionine + Phosphatidylglycerol dihexadec-9-enoyl => 2 S-Adenosyl-homocysteine + 2 H+ + cyclopropane phosphatidylglycerol dihexadec-9,10-cyclo-anoyl in the cytosol. cyclopropane fatty acid synthase (Phosphatidylglycerol, n-C16:0) (EC 2.1.1.79), no gene assigned.
- H2O + Phosphatidylglycerophosphate dioctadecanoyl => Phosphate + H+ + Phosphatidylglycerol dioctadecanoyl in the cytosol. phosphatidylglycerol phosphate phosphatase (n-C18:0) (EC 3.1.3.27), no gene assigned.
- H2O + Phosphatidylglycerophosphate dioctadec-11-enoyl => Phosphate + H+ + Phosphatidylglycerol dioctadec-11-enoyl in the cytosol. phosphatidylglycerol phosphate phosphatase (n-C18:1) (EC 3.1.3.27), no gene assigned.
- 2 S-Adenosyl-L-methionine + Phosphatidylglycerol dioctadec-11-enoyl => 2 S-Adenosyl-homocysteine + 2 H+ + cyclopropane phosphatidylglycerol dioctadec-11,12-cyclo-anoyl in the cytosol. cyclopropane fatty acid synthase (Phosphatidylglycerol, n-C18:0) (EC 2.1.1.79), no gene assigned.
- H2O + UDP-N-acetylglucosamine => UMP + N-Acetyl-D-glucosamine1-phosphate in the cytosol. UDP-N-acetyl-D-glucosamine pyrophosphohydrolase (periplasm) (EC 3.6.1.45), no gene assigned.
- H2O + UDP-galactose => UMP + D-Galactose 1-phosphate in the cytosol. UDPgalactose pyrophosphohydrolase (EC 3.6.1.45), no gene assigned.
- H2O + UDPglucuronate => UMP + D-Glucuronate 1-phosphate in the cytosol. UDP-D-glucuronate pyrophosphohydrolase (periplasm) (EC 3.6.1.45), no gene assigned.
- NADH + H+ + L-Sorbose => NAD + D-Gulitol in the cytosol. L-sorbitol dehydrogenase (L-sorbose-producing) (EC 1.1.1.14), no gene assigned.
- Amylose <=> Glycogen in the cytosol. 1,4-alpha-glucan branching enzyme (EC 2.4.1.18), no gene assigned.
- Phosphate + H+ + Glycogen <=> Glucose-1-phosphate + glycogen(n-1) in the cytosol. cpd00155 phosphorylase (EC 2.4.1.1), no gene assigned.
- Phosphate + H+ + branching glycogen <=> Glucose-1-phosphate + glycogen(n-1)branch in the cytosol. glycogen phosphorylase (EC 2.4.1.1), no gene assigned.
- ADPglucose + glycogen(n-1) <=> ADP + Glycogen in the cytosol. glycogen synthase (ADPGlc) (EC 2.4.1.21), no gene assigned.
- Glycogen <=> branching glycogen in the cytosol. 1,4-alpha-glucan branching enzyme (glycogen -> bglycogen) (EC 2.4.1.18), no gene assigned.
- UDP-glucose + glycogen(n-1) <=> UDP + Glycogen in the cytosol. glycogen synthase (UDPGlc) (EC 2.4.1.11), no gene assigned.
- NADH + L-Glutamyl 5-phosphate <=> NAD + Phosphate + L-Glutamate5-semialdehyde in the cytosol. glutamate-5-semialdehyde dehydrogenase (EC 1.2.1.41), no gene assigned.
- ATP + CoA + H+ + hexacosanoate => PPi + AMP + Hexacosanoyl-CoA in the cytosol. fatty-acid--CoA ligase (n-C26:0), peroxisomal (EC 6.2.1.3), no gene assigned.
- ATP + CoA + H+ + tetracosanoate => PPi + AMP + Lignoceroyl-CoA in the cytosol. fatty-acid--CoA ligase (n-C24:0), peroxisomal (EC 6.2.1.3), no gene assigned.
- ATP + CoA + H+ + octadecynoate => PPi + AMP + Octadecynoyl-CoA in the cytosol. fatty-acid--CoA ligase (octadecynoate) (EC 6.2.1.3), no gene assigned.
- H2O + trans-Hexacos-2-enoyl-CoA <=> (S)-3-Hydroxyhexacosyl-CoA in the cytosol. 3-hydroxyacyl-CoA dehydratase (3-hydroxyhexacosyl-CoA), peroxisomal (EC 4.2.1.17), no gene assigned.
- NADH + H+ + Ubiquinone-6 => NAD + Ubiquinol-6 in the cytosol. NADH dehydrogenase, mitochondrial (EC 1.6.99.3), no gene assigned.
- S + Dethiobiotin => 2 H+ + BIOT in the cytosol. biotin synthase (EC 2.8.1.6), no gene assigned.
- GTP + Mevalonic acid => GDP + 5-phosphomevalonate in the cytosol. mevalonate kinase (gtp) (EC 2.7.1.36), no gene assigned.
- S-Adenosyl-L-methionine + Cytosine => S-Adenosyl-homocysteine + H+ + 5-Methylcytosine in the cytosol. cytosine 5-methyltransferase (EC 2.1.1.37), no gene assigned.
- 2,3-Dihydroxy-3-methylvalerate => H2O + (R)-2-Oxo-3-methylpentanoate in the cytosol. dihydroxy-acid dehydratase (2,3-dihydroxy-3-methylpentanoate) (EC 4.2.1.9), no gene assigned.
- Starch <=> Dextrin in the cytosol. alpha-amylase (EC 3.2.1.1), no gene assigned.
- 2 H2O + Arabinan <=> 3 L-Arabinose in the cytosol. alpha-N-arabinofuranosidase (EC 3.2.1.55), no gene assigned.
- H2O + Salicin-6P => D-glucose-6-phosphate + Saligenin in the cytosol. Salicin 6-phosphate glucohydrolase (EC 3.2.1.86), no gene assigned.
- H2O + 1,4-beta-D-Xylan <=> Xylose in the cytosol. xylan 1,4-beta-xylosidase (EC 3.2.1.37), no gene assigned.
- ATP + CoA + Fatty acid (Iso-C16:1) => PPi + AMP + Iso-C16:1 CoA in the cytosol. fatty-acid--CoA ligase (Iso-C16:1) (EC 6.2.1.3), no gene assigned.
- ATP + CoA + Fatty acid (Anteiso-C17:1) => PPi + AMP + Anteiso-C17:1 CoA in the cytosol. fatty-acid--CoA ligase (anteiso-C17:1) (EC 6.2.1.3), no gene assigned.
- ATP + CoA + Fatty acid (Iso-C17:1) => PPi + AMP + Iso-C17:1 CoA in the cytosol. fatty-acid--CoA ligase (Iso-C17:1) (EC 6.2.1.3), no gene assigned.
- H2O + CMP + H+ => NH3 + UMP in the cytosol. dCMP deaminase (CMP) (EC 3.5.4.12), no gene assigned.
- NAD + TTP => NADP + dTDP in the cytosol. NAD kinase (dTTP) (EC 2.7.1.23), no gene assigned.
- H2O + Phosphatidylglycerophosphate => Phosphate + H+ + Phospatidylglycerol (Ecoli) in the cytosol. Phosphatidylglycerol phosphate phosphatase (Ecoli) (EC 3.1.3.27), no gene assigned.
- 45 CDPglycerol + N-Acetyl-beta-D-mannosaminyl-1,4-N-acetyl-D- glucosaminyldiphosphoundecaprenol => 45 CMP + Prenol-45n teichoic acid in the cytosol. CDP-glycerol:poly(glycerophosphate) glycerophosphotransferase (EC 2.7.8.12), no gene assigned.
- ATP + 1,2-Diisoheptadecanoyl-sn-glycerol => ADP + 1,2-diisoheptadecanoyl-sn-glycerol 3-phosphate in the cytosol. isoheptadecanoyl-Diacylglycerol kinase (EC 2.7.1.107), no gene assigned.
- ATP + 1,2-Dianteisoheptadecanoyl-sn-glycerol => ADP + 1,2-dianteisoheptadecanoyl-sn-glycerol 3-phosphate in the cytosol. anteisoheptadecanoyl-Diacylglycerol kinase (EC 2.7.1.107), no gene assigned.
- ATP + 1,2-Diisotetradecanoyl-sn-glycerol => ADP + 1,2-diisotetradecanoyl-sn-glycerol 3-phosphate in the cytosol. isotetradecanoyl-Diacylglycerol kinase (EC 2.7.1.107), no gene assigned.
- ATP + 1,2-Diisopentadecanoyl-sn-glycerol => ADP + 1,2-diisopentadecanoyl-sn-glycerol 3-phosphate in the cytosol. isopentadecanoyl-Diacylglycerol kinase (EC 2.7.1.107), no gene assigned.
- ATP + 1,2-Dianteisopentadecanoyl-sn-glycerol => ADP + 1,2-dianteisopentadecanoyl-sn-glycerol 3-phosphate in the cytosol. anteisopentadecanoyl-Diacylglycerol kinase (EC 2.7.1.107), no gene assigned.
- ATP + 1,2-Diisohexadecanoyl-sn-glycerol => ADP + 1,2-diisohexadecanoyl-sn-glycerol 3-phosphate in the cytosol. isohexadecanoyl-Diacylglycerol kinase (EC 2.7.1.107), no gene assigned.
- H2O + Diisoheptadecanoylphosphatidylglycerophosphate => Phosphate + H+ + Diisoheptadecanoylphosphatidylglycerol in the cytosol. isoheptadecanoyl-Phosphatidylglycerophosphate phosphohydrolase (EC 3.1.3.27), no gene assigned.
- H2O + Dianteisoheptadecanoylphosphatidylglycerophosphate => Phosphate + H+ + Dianteisoheptadecanoylphosphatidylglycerol in the cytosol. anteisoheptadecanoyl-Phosphatidylglycerophosphate phosphohydrolase (EC 3.1.3.27), no gene assigned.
- H2O + Diisotetradecanoylphosphatidylglycerophosphate => Phosphate + H+ + Diisotetradecanoylphosphatidylglycerol in the cytosol. isotetradecanoyl-Phosphatidylglycerophosphate phosphohydrolase (EC 3.1.3.27), no gene assigned.
- H2O + Diisopentadecanoylphosphatidylglycerophosphate => Phosphate + H+ + Diisopentadecanoylphosphatidylglycerol in the cytosol. isopentadecanoyl-Phosphatidylglycerophosphate phosphohydrolase (EC 3.1.3.27), no gene assigned.
- H2O + Dianteisopentadecanoylphosphatidylglycerophosphate => Phosphate + H+ + Dianteisopentadecanoylphosphatidylglycerol in the cytosol. anteisopentadecanoyl-Phosphatidylglycerophosphate phosphohydrolase (EC 3.1.3.27), no gene assigned.
- H2O + Diisohexadecanoylphosphatidylglycerophosphate => Phosphate + H+ + Diisohexadecanoylphosphatidylglycerol in the cytosol. isohexadecanoyl-Phosphatidylglycerophosphate phosphohydrolase (EC 3.1.3.27), no gene assigned.
- 24 CDPglycerol + Diglucosyl-1,2 dipalmitoylglycerol => 24 CMP + Palmitoyllipoteichoic acid (n=24), linked, unsubstituted in the cytosol. palmitoyl-lipoteichoic acid synthesis (n=24), linked, unsubstituted (EC 2.7.8.12), no gene assigned.
- 24 CDPglycerol + Diglucosyl-1,2 dimyristoylglycerol => 24 CMP + Myristoyllipoteichoic acid (n=24), linked, unsubstituted in the cytosol. myristoyl-lipoteichoic acid synthesis (n=24), linked, unsubstituted (EC 2.7.8.12), no gene assigned.
- 24 CDPglycerol + Diglucosyl-1,2 distearoylglycerol => 24 CMP + Stearoyllipoteichoic acid (n=24), linked, unsubstituted in the cytosol. stearoyl-lipoteichoic acid synthesis (n=24), linked, unsubstituted (EC 2.7.8.12), no gene assigned.
- 24 CDPglycerol + Diglucosyl-1,2 diisoheptadecanoylglycerol => 24 CMP + Isoheptadecanoyllipoteichoic acid (n=24), linked, unsubstituted in the cytosol. isoheptadecanoyl-lipoteichoic acid synthesis (n=24), linked, unsubstituted (EC 2.7.8.12), no gene assigned.
- 24 CDPglycerol + Diglucosyl-1,2 dianteisoheptadecanoylglycerol => 24 CMP + Anteisoheptadecanoyllipoteichoic acid (n=24), linked, unsubstituted in the cytosol. anteisoheptadecanoyl-lipoteichoic acid synthesis (n=24), linked, unsubstituted (EC 2.7.8.12), no gene assigned.
- 24 CDPglycerol + Diglucosyl-1,2 diisotetradecanoylglycerol => 24 CMP + Isotetradecanoyllipoteichoic acid (n=24), linked, unsubstituted in the cytosol. isotetradecanoyl-lipoteichoic acid synthesis (n=24), linked, unsubstituted (EC 2.7.8.12), no gene assigned.
- 24 CDPglycerol + Diglucosyl-1,2 diisopentadecanoylglycerol => 24 CMP + Isopentadecanoyllipoteichoic acid (n=24), linked, unsubstituted in the cytosol. isopentadecanoyl-lipoteichoic acid synthesis (n=24), linked, unsubstituted (EC 2.7.8.12), no gene assigned.
- 24 CDPglycerol + Diglucosyl-1,2 dianteisopentadecanoylglycerol => 24 CMP + Anteisopentadecanoyllipoteichoic acid (n=24), linked, unsubstituted in the cytosol. anteisopentadecanoyl-lipoteichoic acid synthesis (n=24), linked, unsubstituted (EC 2.7.8.12), no gene assigned.
- 24 CDPglycerol + Diglucosyl-1,2 diisohexadecanoylglycerol => 24 CMP + Isohexadecanoyllipoteichoic acid (n=24), linked, unsubstituted in the cytosol. isohexadecanoyl-lipoteichoic acid synthesis (n=24), linked, unsubstituted (EC 2.7.8.12), no gene assigned.
- ATP + CoA + H+ + fa1 => PPi + AMP + Iso-C14:0 CoA in the cytosol. fatty-acid--CoA ligase (Iso-C14:0) (EC 6.2.1.3), no gene assigned.
- ATP + CoA + H+ + fa4 => PPi + AMP + Anteiso-C15:0 CoA in the cytosol. fatty-acid--CoA ligase (anteiso-C15:0) (EC 6.2.1.3), no gene assigned.
- ATP + CoA + H+ + fa3 => PPi + AMP + Iso-C15:0 CoA in the cytosol. fatty-acid--CoA ligase (Iso-C15:0) (EC 6.2.1.3), no gene assigned.
- ATP + CoA + H+ + fa6 => PPi + AMP + Iso-C16:0 CoA in the cytosol. fatty-acid--CoA ligase (Iso-C16:0) (EC 6.2.1.3), no gene assigned.
- ATP + CoA + H+ + fa12 => PPi + AMP + Anteiso-C17:0 CoA in the cytosol. fatty-acid--CoA ligase (anteiso-C17:0) (EC 6.2.1.3), no gene assigned.
- ATP + CoA + H+ + fa11 => PPi + AMP + Iso-C17:0 CoA in the cytosol. fatty-acid--CoA ligase (Iso-C17:0) (EC 6.2.1.3), no gene assigned.
- S-Adenosyl-L-methionine + tRNA uridine => S-Adenosyl-homocysteine + H+ + tRNA containing thymine in the cytosol. S-Adenosyl-L-methionine:tRNA (uracil-5-)-methyltransferase (EC 2.1.1.35), no gene assigned.
- S-Adenosyl-L-methionine + tRNA guanine => S-Adenosyl-homocysteine + H+ + tRNA containing N1-methylguanine in the cytosol. S-Adenosyl-L-methionine:tRNA (guanine-N1-)-methyltransferase (EC 2.1.1.31), no gene assigned.
- S-Adenosyl-L-methionine + tRNA guanine => S-Adenosyl-homocysteine + tRNA containing N7-methylguanine in the cytosol. S-Adenosyl-L-methionine:tRNA (guanine-N7-)-methyltransferase (EC 2.1.1.33), no gene assigned.
- H2O + Penicillin G => H+ + Benzylpenicilloic acid in the cytosol. rxn11599 (EC 3.5.2.6), no gene assigned.
- S-Adenosyl-L-methionine + tRNA UpsiC => S-Adenosyl-homocysteine + H+ + tRNA TpsiC in the cytosol. S-Adenosyl-L-methionine:tRNA (uracil-5-)-methyltransferase (EC 2.1.1.35), no gene assigned.
- Fe2+ + Protoporphyrin <=> Heme + 2 H+ in the cytosol. ferrochelatase, no gene assigned.
- NADPH + H+ + 3-Oxodecanoyl-CoA <=> NADP + (R)-Hydroxydecanoyl-CoA in the cytosol. (3R)-3-Hydroxyacyl-CoA:NADP+ oxidoreductase (EC 1.1.1.36), no gene assigned.
- NADPH + H+ + 3-Oxododecanoyl-CoA <=> NADP + (R)-3-Hydroxydodecanoyl-CoA in the cytosol. (R)-Hydroxyacyl-CoA:NADP oxidoreductase (EC 1.1.1.36), no gene assigned.
- NADPH + H+ + 3-Oxotetradecanoyl-CoA <=> NADP + (R)-3-hydroxytetradecanoyl-coa in the cytosol. (3R)-3-Hydroxyacyl-CoA:NADP+ oxidoreductase (EC 1.1.1.36), no gene assigned.
- NADPH + H+ + 3-Oxohexanoyl-CoA <=> NADP + (R)-Hydroxyhexanoyl-CoA in the cytosol. (3R)-3-Hydroxyacyl-CoA:NADP+ oxidoreductase (EC 1.1.1.36), no gene assigned.
- NADPH + H+ + 3-Oxooctanoyl-CoA <=> NADP + (R)-Hydroxyoctanoyl-CoA in the cytosol. (3R)-3-Hydroxyacyl-CoA:NADP+ oxidoreductase (EC 1.1.1.36), no gene assigned.
- H2O + Crotonyl-CoA <=> 3-Hydroxybutyryl-CoA in the cytosol. 3-Hydroxybutyryl-CoA-hydratase, no gene assigned.
- NAD + 3-Hydroxybutyryl-CoA <=> NADH + H+ + Acetoacetyl-CoA in the cytosol. 3-Hydroxybutyryl-CoA-reductase, no gene assigned.
- NADP + H+ + ferrodoxin (reduced form 4:2) <=> NADPH + ferrodoxin (oxidized form 4:2) in the cytosol. ferredoxin-NADP reductase (EC 1.18.1.2), no gene assigned.
- NADH + H+ + methylmenaquinone 7 => NAD + methymenaquinol 7 in the cytosol. NADH dehydrogenase (methylmenaquinone7 & no proton) (EC 1.6.99.3), no gene assigned.
- L-Proline + Ubiquinone-8 => H+ + 1-Pyrroline-5-carboxylate + Ubiquinol-8 in the cytosol. proline oxidase (EC 1.5.1.2), no gene assigned.
- 4-Aminobutanal + 1,3-Propanediamine + FADH2 => H2O + FAD + Spermidine in the cytosol. Spermidine dehydrogenase, no gene assigned.
- 2 Undecaprenyl-diphospho-N-acetylmuramoyl--N-acetylglucosamine-L-ala-D-glu-meso-2-6-diaminopimeloyl-D-ala-D-ala => 2 H+ + 2 Bactoprenyl diphosphate + two linked disacharide pentapeptide murein units (uncrosslinked, middle of chain) in the cytosol. Peptidoglycan subunit synthesis, no gene assigned.
- ATP + N-Acetyl-D-hexosamine <=> ADP + N-Acetyl-alpha-D-hexosamine 1-phosphate in the cytosol. ATP:N-acetyl-D-hexosamine 1-phosphotransferase (EC 2.7.1.162), no gene assigned.
- ATP + tRNA uridine + C15812 <=> PPi + AMP + C15811 + tRNA containing s2U in the cytosol. [enzyme]-S-sulfanylcysteine:tRNA-uridine sulfurtransferase(ATP-hydrolysing) (EC 2.8.1.4), no gene assigned.